Ascorbate and aldarate metabolism in Klebsiella pneumoniae subsp. pneumoniae MGH 78578
Subsystem of Klebsiella pneumoniae MGH 78578 (ModelSEED/ProjectNotebooks), a genome-scale metabolic model of Klebsiella pneumoniae subsp. pneumoniae MGH 78578. It holds 6 reactions and 5 genes.
The model file names no subsystems; reactions are grouped by the subsystem or pathway that their identifiers have in BiGG, VMH, KEGG or MetaCyc, so a group may be only a fragment of its pathway.

- L-Ascorbate 6-phosphate + H2O → 3-keto-L-gulonate-6-phosphate in the cytosol. L-ascorbate 6-phosphate lactonase (EC 3.1.1.-), encoded by peg_4599.
- D-Mucic acid → 5-Dehydro-4-deoxy-D-glucarate + H2O in the cytosol. D-galactarate hydro-lyase (EC 4.2.1.42), encoded by peg_3584.
- 5-Dehydro-4-deoxy-D-glucarate ⇌ Pyruvate + Tartronate semialdehyde in the cytosol. 5-Dehydro-4-deoxy-D-glucarate tartronate-semialdehyde-lyase (EC 4.1.2.20), encoded by peg_3582.
- Pyruvate + Tartronate semialdehyde ⇌ 2-Dehydro-3-deoxy-D-glucarate in the cytosol. rxn02346 (EC 4.1.2.20), encoded by peg_3582.
- D-Glucarate → 2-Dehydro-3-deoxy-D-glucarate + H2O in the cytosol. D-glucarate hydro-lyase (EC 4.2.1.40), encoded by peg_3128 and peg_3129.
- D-Glucarate → 5-Dehydro-4-deoxy-D-glucarate + H2O in the cytosol. D-Glucarate hydro-lyase (EC 4.2.1.40), encoded by peg_3128 and peg_3129.